Lysine biosynthesis in an organism or community that the file does not name
Subsystem of SRR9274611.asm1 (Gibbons-Lab/2021_microbiome_course_data), a genome-scale metabolic model of an organism or community that the file does not name. It holds 5 reactions and 4 genes.
The model file names no subsystems; reactions are grouped by the subsystem or pathway that their identifiers have in BiGG, VMH, KEGG or MetaCyc, so a group may be only a fragment of its pathway.

1. Dihydrodipicolinate reductase (NADH) reversible, EC 1.3.1.26
   2,3-Dihydrodipicolinate + H+ + Nicotinamide adenine dinucleotide - reduced -> Nicotinamide adenine dinucleotide + 2,3,4,5-Tetrahydrodipicolinate  (cytosol)
   Genes: k141_18_386

2. L-2,3,4,5-tetrahydrodipicolinate N2-acetyltransferase, EC 2.3.1.-, 2.3.1.89
   Acetyl-CoA + H2O + 2,3,4,5-Tetrahydrodipicolinate <-> Coenzyme A + N-Acetyl-L-2-amino-6-oxopimelate  (cytosol)
   Genes: k141_281_95

3. E N-acetyl-L,L-diaminopimelate aminotransferase, EC 2.6.1.-
   L-Glutamate + N-Acetyl-L-2-amino-6-oxopimelate <-> 2-Oxoglutarate + N6-Acetyl-LL-2,6-diaminoheptanedioate  (cytosol)
   Genes: k141_133_39

4. AACT
   Acetyl-CoA + 2-Oxoglutarate + H2O + 2 H+ <-> Coenzyme A + 2 Hydroxybutane 1 2 4 tricarboxylate C7H7O7  (cytosol)
   Genes: k141_260_3

5. HICITD
   Homoisocitrate C7H7O7 + Nicotinamide adenine dinucleotide <-> 2 Oxoadipate + CO2 + 3 H+ + Nicotinamide adenine dinucleotide - reduced  (cytosol)
   Genes: k141_260_3

Genes: k141_260_3, k141_133_39, k141_18_386, k141_281_95